One subsystem of KBase model GCF_000260965.1, a genome-scale metabolic model of Methylophaga frappieri: 3 reactions and 3 genes.
The model file names no subsystems; reactions are grouped by the subsystem or pathway that their identifiers have in BiGG, VMH, KEGG or MetaCyc, so a group may be only a fragment of its pathway.

- ATP + D-Ribulose5-phosphate <-> ADP + H+ + D-Ribulose 1,5-bisphosphate in the cytosol. ATP:D-ribulose-5-phosphate 1-phosphotransferase (EC 2.7.1.19), encoded by Q7C_RS10035.
- Sedoheptulose 1,7-bisphosphate <-> Glycerone-phosphate + D-Erythrose4-phosphate in the cytosol. Sedoheptulose 1,7-bisphosphate D-glyceraldehyde-3-phosphate-lyase (EC 4.1.2.-, 4.1.2.13), encoded by Q7C_RS10335.
- D-fructose-6-phosphate + Glyceraldehyde3-phosphate <-> D-Xylulose5-phosphate + D-Erythrose4-phosphate in the cytosol. D-Fructose 6-phosphate:D-glyceraldehyde-3-phosphate glycolaldehyde transferase (EC 2.2.1.1), encoded by Q7C_RS10315.

Subsystem: Carbon fixation in photosynthetic organisms